One subsystem of Lactobacillus agilis strain UMNLA5 (Tjmoutinho/Lactobacillus), a genome-scale metabolic model of Ligilactobacillus agilis: 4 reactions and 8 genes.
The model file names no subsystems; reactions are grouped by the subsystem or pathway that their identifiers have in BiGG, VMH, KEGG or MetaCyc, so a group may be only a fragment of its pathway.

1. glycerol:NAD+ 2-oxidoreductase, EC 1.1.1.6
   NAD + Glycerol ⇌ NADH + H+ + Glycerone  (cytosol)
   Genes: 1601_._10_._peg_._1864 or 1601_._10_._peg_._1864

2. ATP:glycerol 3-phosphotransferase, EC 2.7.1.30
   ATP + Glycerol ⇌ ADP + H+ + Glycerol-3-phosphate  (cytosol)
   Genes: 1601_._10_._peg_._1793 or 1601_._10_._peg_._1798 or 1601_._10_._peg_._1799

3. Glycerol:NAD+ oxidoreductase, EC 1.1.1.-, 1.1.1.1, 1.1.1.21
   NAD + Glycerol ⇌ NADH + H+ + D-Glyceraldehyde  (cytosol)
   Genes: 1601_._10_._peg_._1002 or 1601_._10_._peg_._27 or 1601_._10_._peg_._290

4. Digalactosyl-diacylglycerol galactohydrolase, EC 3.2.1.22
   H2O + DGDG ⇌ Galactose + MGDG  (cytosol)
   Genes: 1601_._10_._peg_._1758

Subsystem: Glycerolipid metabolism